Model Exported from COBRA Toolbox (hongzhonglu/yeast_GEM_multi_omics_analysis): Inositol phosphate metabolism
Organism: Saccharomyces cerevisiae S288C
132 reactions and 15 genes.

1. 4PP-IP5 depyrophosphorylation to IP6 (r_0073)
   4-diphospho-1D-myo-inositol pentakisphosphate + H2O -> H+ + myo-inositol hexakisphosphate + phosphate  (cytoplasm)
   Genes: VIP1 or DDP1
   Note: model.S(601,56) curated (PR #222) | rxnDirection curated (PR #227)

2. 5-diphosphoinositol-1,2,3,4,6-pentakisphosphate diphosphohydrolase (r_0082)
   5-diphospho-1D-myo-inositol pentakisphosphate + H2O -> H+ + myo-inositol hexakisphosphate + phosphate  (cytoplasm)
   Genes: DDP1
   Note: model.S(601,65) curated (PR #222)

3. 5PP-IP5 pyrophosphorylation to 4,5-PP2-IP4 (r_0088)
   5-diphospho-1D-myo-inositol pentakisphosphate + 2 H+ + phosphate <-> 4,5-bis(diphospho)-1D-myo-inositol tetrakisphosphate + H2O  (cytoplasm)
   Genes: VIP1

4. 5PP-IP5 pyrophosphorylation to 5,6-PP2-IP4 (r_0089)
   5-diphospho-1D-myo-inositol pentakisphosphate + 2 H+ + phosphate <-> 5,6-bis(diphospho)-1D-myo-inositol tetrakisphosphate + H2O  (cytoplasm)
   Genes: VIP1

5. diphosphoinositol-1,3,4,6-tetrakisphosphate diphosphohydrolase (r_0357)
   5,6-bis(diphospho)-1D-myo-inositol tetrakisphosphate + 3 H2O -> 3 H+ + myo-inositol 1,3,4,5,6-pentakisphosphate + 3 phosphate  (cytoplasm)
   Genes: DDP1
   Note: model.S(601,314) curated (PR #222)

6. 6PP-IP5 depyrophosphorylation to IP6 (r_0092)
   6-diphospho-1D-myo-inositol pentakisphosphate + H2O -> H+ + myo-inositol hexakisphosphate + phosphate  (cytoplasm)
   Genes: VIP1 or DDP1
   Note: model.S(601,75) curated (PR #222) | rxnDirection curated (PR #227)

7. inositol-1,3,4,5,6-pentakisphosphate 2-kinase (r_0571)
   ATP + myo-inositol 1,3,4,5,6-pentakisphosphate -> ADP + H+ + myo-inositol hexakisphosphate  (cytoplasm)
   Genes: IPK1
   Note: model.S(607,456) curated (PR #222)

8. myo-inositol-1-phosphate synthase (r_0758)
   D-glucose 6-phosphate -> 1D-myo-inositol 1-phosphate  (cytoplasm)
   Genes: INO1

9. myo-inositol 1-phosphatase (r_0757)
   1D-myo-inositol 1-phosphate + H2O -> myo-inositol + phosphate  (cytoplasm)
   Genes: INM2 or INM1

10. PI synthase (1-16:0, 2-16:1), ER membrane (r_2454)
   CDP-diacylglycerol (1-16:0, 2-16:1) + myo-inositol -> 2 H+ + CMP + 1-phosphatidyl-1D-myo-inositol (1-16:0, 2-16:1)  (cytoplasm)
   Genes: PIS1
   Note: model.S(1281,1146) curated (PR #222)

11. PI synthase (1-16:1, 2-16:1), ER membrane (r_2455)
   CDP-diacylglycerol (1-16:1, 2-16:1) + myo-inositol -> 2 H+ + CMP + 1-phosphatidyl-1D-myo-inositol (1-16:1, 2-16:1)  (cytoplasm)
   Genes: PIS1
   Note: model.S(1281,1147) curated (PR #222)

12. PI synthase (1-18:0, 2-16:1), ER membrane (r_2456)
   CDP-diacylglycerol (1-18:0, 2-16:1) + myo-inositol -> 2 H+ + CMP + 1-phosphatidyl-1D-myo-inositol (1-18:0, 2-16:1)  (cytoplasm)
   Genes: PIS1
   Note: model.S(1281,1148) curated (PR #222)

13. PI synthase (1-18:1, 2-16:1), ER membrane (r_2457)
   CDP-diacylglycerol (1-18:1, 2-16:1) + myo-inositol -> 2 H+ + CMP + 1-phosphatidyl-1D-myo-inositol (1-18:1, 2-16:1)  (cytoplasm)
   Genes: PIS1
   Note: model.S(1281,1149) curated (PR #222)

14. PI synthase (1-16:0, 2-18:1), ER membrane (r_2458)
   CDP-diacylglycerol (1-16:0, 2-18:1) + myo-inositol -> 2 H+ + CMP + 1-phosphatidyl-1D-myo-inositol (1-16:0, 2-18:1)  (cytoplasm)
   Genes: PIS1
   Note: model.S(1281,1150) curated (PR #222)

15. PI synthase (1-16:1, 2-18:1), ER membrane (r_2459)
   CDP-diacylglycerol (1-16:1, 2-18:1) + myo-inositol -> 2 H+ + CMP + 1-phosphatidyl-1D-myo-inositol (1-16:1, 2-18:1)  (cytoplasm)
   Genes: PIS1
   Note: model.S(1281,1151) curated (PR #222)

16. PI synthase (1-18:0, 2-18:1), ER membrane (r_2460)
   CDP-diacylglycerol (1-18:0, 2-18:1) + myo-inositol -> 2 H+ + CMP + 1-phosphatidyl-1D-myo-inositol (1-18:0, 2-18:1)  (cytoplasm)
   Genes: PIS1
   Note: model.S(1281,1152) curated (PR #222)

17. PI synthase (1-18:1, 2-18:1), ER membrane (r_2461)
   CDP-diacylglycerol (1-18:1, 2-18:1) + myo-inositol -> 2 H+ + CMP + 1-phosphatidyl-1D-myo-inositol (1-18:1, 2-18:1)  (cytoplasm)
   Genes: PIS1
   Note: model.S(1281,1153) curated (PR #222)

18. phosphatidylinositol 4-kinase (1-16:0, 2-16:1), vacuolar membrane (r_2828)
   H+ + 1-phosphatidyl-1D-myo-inositol (1-16:0, 2-16:1) + ATP -> ADP + 1-phosphatidyl-1D-myo-inositol 4-phosphate (1-16:0, 2-16:1)  (cytoplasm)
   Genes: LSB6
   Note: model.S(1658,1512) curated (PR #222)

19. phosphatidylinositol 4-kinase (1-16:1, 2-16:1), vacuolar membrane (r_2829)
   H+ + ATP + 1-phosphatidyl-1D-myo-inositol (1-16:1, 2-16:1) -> ADP + 1-phosphatidyl-1D-myo-inositol 4-phosphate (1-16:1, 2-16:1)  (cytoplasm)
   Genes: LSB6
   Note: model.S(1658,1513) curated (PR #222)

20. phosphatidylinositol 4-kinase (1-18:0, 2-16:1), vacuolar membrane (r_2830)
   H+ + ATP + 1-phosphatidyl-1D-myo-inositol (1-18:0, 2-16:1) -> ADP + 1-phosphatidyl-1D-myo-inositol 4-phosphate (1-18:0, 2-16:1)  (cytoplasm)
   Genes: LSB6
   Note: model.S(1658,1514) curated (PR #222)

21. phosphatidylinositol 4-kinase (1-18:1, 2-16:1), vacuolar membrane (r_2831)
   H+ + ATP + 1-phosphatidyl-1D-myo-inositol (1-18:1, 2-16:1) -> ADP + 1-phosphatidyl-1D-myo-inositol 4-phosphate (1-18:1, 2-16:1)  (cytoplasm)
   Genes: LSB6
   Note: model.S(1658,1515) curated (PR #222)

22. phosphatidylinositol 4-kinase (1-16:0, 2-18:1), vacuolar membrane (r_2832)
   H+ + ATP + 1-phosphatidyl-1D-myo-inositol (1-16:0, 2-18:1) -> ADP + 1-phosphatidyl-1D-myo-inositol 4-phosphate (1-16:0, 2-18:1)  (cytoplasm)
   Genes: LSB6
   Note: model.S(1658,1516) curated (PR #222)

23. phosphatidylinositol 4-kinase (1-16:1, 2-18:1), vacuolar membrane (r_2833)
   H+ + ATP + 1-phosphatidyl-1D-myo-inositol (1-16:1, 2-18:1) -> ADP + 1-phosphatidyl-1D-myo-inositol 4-phosphate (1-16:1, 2-18:1)  (cytoplasm)
   Genes: LSB6
   Note: model.S(1658,1517) curated (PR #222)

24. phosphatidylinositol 4-kinase (1-18:0, 2-18:1), vacuolar membrane (r_2834)
   H+ + ATP + 1-phosphatidyl-1D-myo-inositol (1-18:0, 2-18:1) -> ADP + 1-phosphatidyl-1D-myo-inositol 4-phosphate (1-18:0, 2-18:1)  (cytoplasm)
   Genes: LSB6
   Note: model.S(1658,1518) curated (PR #222)

25. phosphatidylinositol 4-kinase (1-18:1, 2-18:1), vacuolar membrane (r_2835)
   H+ + ATP + 1-phosphatidyl-1D-myo-inositol (1-18:1, 2-18:1) -> ADP + 1-phosphatidyl-1D-myo-inositol 4-phosphate (1-18:1, 2-18:1)  (cytoplasm)
   Genes: LSB6
   Note: model.S(1658,1519) curated (PR #222)

26. PI 4-P 5-kinase (1-16:1, 2-18:1), nucleus (r_2865)
   ATP + H+ + 1-phosphatidyl-1D-myo-inositol 4-phosphate (1-16:1, 2-18:1) -> ADP + 1-phosphatidyl-1D-myo-inositol 4,5-bisphosphate (1-16:1, 2-18:1)  (cytoplasm)
   Genes: MSS4
   Note: model.S(607,1549) curated (PR #222)

27. PI 3-P phosphatase (1-16:0, 2-16:1), ER membrane (r_3128)
   H2O + 1-phosphatidyl-1D-myo-inositol 3-phosphate (1-16:0, 2-16:1) -> 2 H+ + phosphate + 1-phosphatidyl-1D-myo-inositol (1-16:0, 2-16:1)  (cytoplasm)
   Genes: SAC1
   Note: model.S(1281,1802) curated (PR #222)

28. PI 3-P phosphatase (1-16:1, 2-16:1), ER membrane (r_3129)
   H2O + 1-phosphatidyl-1D-myo-inositol 3-phosphate (1-16:1, 2-16:1) -> 2 H+ + phosphate + 1-phosphatidyl-1D-myo-inositol (1-16:1, 2-16:1)  (cytoplasm)
   Genes: SAC1
   Note: model.S(1281,1803) curated (PR #222)

29. PI 3-P phosphatase (1-18:0, 2-16:1), ER membrane (r_3130)
   H2O + 1-phosphatidyl-1D-myo-inositol 3-phosphate (1-18:0, 2-16:1) -> 2 H+ + phosphate + 1-phosphatidyl-1D-myo-inositol (1-18:0, 2-16:1)  (cytoplasm)
   Genes: SAC1
   Note: model.S(1281,1804) curated (PR #222)

30. PI 3-P phosphatase (1-18:1, 2-16:1), ER membrane (r_3131)
   H2O + 1-phosphatidyl-1D-myo-inositol 3-phosphate (1-18:1, 2-16:1) -> 2 H+ + phosphate + 1-phosphatidyl-1D-myo-inositol (1-18:1, 2-16:1)  (cytoplasm)
   Genes: SAC1
   Note: model.S(1281,1805) curated (PR #222)

31. PI 3-P phosphatase (1-16:0, 2-18:1), ER membrane (r_3132)
   H2O + 1-phosphatidyl-1D-myo-inositol 3-phosphate (1-16:0, 2-18:1) -> 2 H+ + phosphate + 1-phosphatidyl-1D-myo-inositol (1-16:0, 2-18:1)  (cytoplasm)
   Genes: SAC1
   Note: model.S(1281,1806) curated (PR #222)

32. PI 3-P phosphatase (1-16:1, 2-18:1), ER membrane (r_3133)
   H2O + 1-phosphatidyl-1D-myo-inositol 3-phosphate (1-16:1, 2-18:1) -> 2 H+ + phosphate + 1-phosphatidyl-1D-myo-inositol (1-16:1, 2-18:1)  (cytoplasm)
   Genes: SAC1
   Note: model.S(1281,1807) curated (PR #222)

33. PI 3-P phosphatase (1-18:0, 2-18:1), ER membrane (r_3134)
   H2O + 1-phosphatidyl-1D-myo-inositol 3-phosphate (1-18:0, 2-18:1) -> 2 H+ + phosphate + 1-phosphatidyl-1D-myo-inositol (1-18:0, 2-18:1)  (cytoplasm)
   Genes: SAC1
   Note: model.S(1281,1808) curated (PR #222)

34. PI 3-P phosphatase (1-18:1, 2-18:1), ER membrane (r_3135)
   H2O + 1-phosphatidyl-1D-myo-inositol 3-phosphate (1-18:1, 2-18:1) -> 2 H+ + phosphate + 1-phosphatidyl-1D-myo-inositol (1-18:1, 2-18:1)  (cytoplasm)
   Genes: SAC1
   Note: model.S(1281,1809) curated (PR #222)

35. PI 3-P phosphatase (1-16:0, 2-16:1), Golgi membrane (r_3136)
   H2O + 1-phosphatidyl-1D-myo-inositol 3-phosphate (1-16:0, 2-16:1) -> phosphate + 2 H+ + 1-phosphatidyl-1D-myo-inositol (1-16:0, 2-16:1)  (cytoplasm)
   Genes: SAC1
   Note: model.S(1640,1810) curated (PR #222)

36. PI 3-P phosphatase (1-16:1, 2-16:1), Golgi membrane (r_3137)
   H2O + 1-phosphatidyl-1D-myo-inositol 3-phosphate (1-16:1, 2-16:1) -> phosphate + 2 H+ + 1-phosphatidyl-1D-myo-inositol (1-16:1, 2-16:1)  (cytoplasm)
   Genes: SAC1
   Note: model.S(1640,1811) curated (PR #222)

37. PI 3-P phosphatase (1-18:0, 2-16:1), Golgi membrane (r_3138)
   H2O + 1-phosphatidyl-1D-myo-inositol 3-phosphate (1-18:0, 2-16:1) -> phosphate + 2 H+ + 1-phosphatidyl-1D-myo-inositol (1-18:0, 2-16:1)  (cytoplasm)
   Genes: SAC1
   Note: model.S(1640,1812) curated (PR #222)

38. PI 3-P phosphatase (1-18:1, 2-16:1), Golgi membrane (r_3139)
   H2O + 1-phosphatidyl-1D-myo-inositol 3-phosphate (1-18:1, 2-16:1) -> phosphate + 2 H+ + 1-phosphatidyl-1D-myo-inositol (1-18:1, 2-16:1)  (cytoplasm)
   Genes: SAC1
   Note: model.S(1640,1813) curated (PR #222)

39. PI 3-P phosphatase (1-16:0, 2-18:1), Golgi membrane (r_3140)
   H2O + 1-phosphatidyl-1D-myo-inositol 3-phosphate (1-16:0, 2-18:1) -> phosphate + 2 H+ + 1-phosphatidyl-1D-myo-inositol (1-16:0, 2-18:1)  (cytoplasm)
   Genes: SAC1
   Note: model.S(1640,1814) curated (PR #222)

40. PI 3-P phosphatase (1-16:1, 2-18:1), Golgi membrane (r_3141)
   H2O + 1-phosphatidyl-1D-myo-inositol 3-phosphate (1-16:1, 2-18:1) -> phosphate + 2 H+ + 1-phosphatidyl-1D-myo-inositol (1-16:1, 2-18:1)  (cytoplasm)
   Genes: SAC1
   Note: model.S(1640,1815) curated (PR #222)

41. PI 3-P phosphatase (1-18:0, 2-18:1), Golgi membrane (r_3142)
   H2O + 1-phosphatidyl-1D-myo-inositol 3-phosphate (1-18:0, 2-18:1) -> phosphate + 2 H+ + 1-phosphatidyl-1D-myo-inositol (1-18:0, 2-18:1)  (cytoplasm)
   Genes: SAC1
   Note: model.S(1640,1816) curated (PR #222)

42. PI 3-P phosphatase (1-18:1, 2-18:1), Golgi membrane (r_3143)
   H2O + 1-phosphatidyl-1D-myo-inositol 3-phosphate (1-18:1, 2-18:1) -> phosphate + 2 H+ + 1-phosphatidyl-1D-myo-inositol (1-18:1, 2-18:1)  (cytoplasm)
   Genes: SAC1
   Note: model.S(1640,1817) curated (PR #222)

43. PI 4-P phosphatase (1-16:0, 2-16:1), ER membrane (r_3160)
   H2O + 1-phosphatidyl-1D-myo-inositol 4-phosphate (1-16:0, 2-16:1) -> 2 H+ + phosphate + 1-phosphatidyl-1D-myo-inositol (1-16:0, 2-16:1)  (cytoplasm)
   Genes: SAC1
   Note: model.S(1281,1834) curated (PR #222)

44. PI 4-P phosphatase (1-16:1, 2-16:1), ER membrane (r_3161)
   H2O + 1-phosphatidyl-1D-myo-inositol 4-phosphate (1-16:1, 2-16:1) -> 2 H+ + phosphate + 1-phosphatidyl-1D-myo-inositol (1-16:1, 2-16:1)  (cytoplasm)
   Genes: SAC1
   Note: model.S(1281,1835) curated (PR #222)

45. PI 4-P phosphatase (1-18:0, 2-16:1), ER membrane (r_3162)
   H2O + 1-phosphatidyl-1D-myo-inositol 4-phosphate (1-18:0, 2-16:1) -> 2 H+ + phosphate + 1-phosphatidyl-1D-myo-inositol (1-18:0, 2-16:1)  (cytoplasm)
   Genes: SAC1
   Note: model.S(1281,1836) curated (PR #222)

46. PI 4-P phosphatase (1-18:1, 2-16:1), ER membrane (r_3163)
   H2O + 1-phosphatidyl-1D-myo-inositol 4-phosphate (1-18:1, 2-16:1) -> 2 H+ + phosphate + 1-phosphatidyl-1D-myo-inositol (1-18:1, 2-16:1)  (cytoplasm)
   Genes: SAC1
   Note: model.S(1281,1837) curated (PR #222)

47. PI 4-P phosphatase (1-16:0, 2-18:1), ER membrane (r_3164)
   H2O + 1-phosphatidyl-1D-myo-inositol 4-phosphate (1-16:0, 2-18:1) -> 2 H+ + phosphate + 1-phosphatidyl-1D-myo-inositol (1-16:0, 2-18:1)  (cytoplasm)
   Genes: SAC1
   Note: model.S(1281,1838) curated (PR #222)

48. PI 4-P phosphatase (1-16:1, 2-18:1), ER membrane (r_3165)
   H2O + 1-phosphatidyl-1D-myo-inositol 4-phosphate (1-16:1, 2-18:1) -> 2 H+ + phosphate + 1-phosphatidyl-1D-myo-inositol (1-16:1, 2-18:1)  (cytoplasm)
   Genes: SAC1
   Note: model.S(1281,1839) curated (PR #222)

49. PI 4-P phosphatase (1-18:0, 2-18:1), ER membrane (r_3166)
   H2O + 1-phosphatidyl-1D-myo-inositol 4-phosphate (1-18:0, 2-18:1) -> 2 H+ + phosphate + 1-phosphatidyl-1D-myo-inositol (1-18:0, 2-18:1)  (cytoplasm)
   Genes: SAC1
   Note: model.S(1281,1840) curated (PR #222)

50. PI 4-P phosphatase (1-18:1, 2-18:1), ER membrane (r_3167)
   H2O + 1-phosphatidyl-1D-myo-inositol 4-phosphate (1-18:1, 2-18:1) -> 2 H+ + phosphate + 1-phosphatidyl-1D-myo-inositol (1-18:1, 2-18:1)  (cytoplasm)
   Genes: SAC1
   Note: model.S(1281,1841) curated (PR #222)

51. PI 4-P phosphatase (1-16:0, 2-16:1), Golgi membrane (r_3168)
   H2O + 1-phosphatidyl-1D-myo-inositol 4-phosphate (1-16:0, 2-16:1) -> phosphate + 2 H+ + 1-phosphatidyl-1D-myo-inositol (1-16:0, 2-16:1)  (cytoplasm)
   Genes: SAC1
   Note: model.S(1640,1842) curated (PR #222)

52. PI 4-P phosphatase (1-16:1, 2-16:1), Golgi membrane (r_3169)
   H2O + 1-phosphatidyl-1D-myo-inositol 4-phosphate (1-16:1, 2-16:1) -> phosphate + 2 H+ + 1-phosphatidyl-1D-myo-inositol (1-16:1, 2-16:1)  (cytoplasm)
   Genes: SAC1
   Note: model.S(1640,1843) curated (PR #222)

53. PI 4-P phosphatase (1-18:0, 2-16:1), Golgi membrane (r_3170)
   H2O + 1-phosphatidyl-1D-myo-inositol 4-phosphate (1-18:0, 2-16:1) -> phosphate + 2 H+ + 1-phosphatidyl-1D-myo-inositol (1-18:0, 2-16:1)  (cytoplasm)
   Genes: SAC1
   Note: model.S(1640,1844) curated (PR #222)

54. PI 4-P phosphatase (1-18:1, 2-16:1), Golgi membrane (r_3171)
   H2O + 1-phosphatidyl-1D-myo-inositol 4-phosphate (1-18:1, 2-16:1) -> phosphate + 2 H+ + 1-phosphatidyl-1D-myo-inositol (1-18:1, 2-16:1)  (cytoplasm)
   Genes: SAC1
   Note: model.S(1640,1845) curated (PR #222)

55. PI 4-P phosphatase (1-16:0, 2-18:1), Golgi membrane (r_3172)
   H2O + 1-phosphatidyl-1D-myo-inositol 4-phosphate (1-16:0, 2-18:1) -> phosphate + 2 H+ + 1-phosphatidyl-1D-myo-inositol (1-16:0, 2-18:1)  (cytoplasm)
   Genes: SAC1
   Note: model.S(1640,1846) curated (PR #222)

56. PI 4-P phosphatase (1-16:1, 2-18:1), Golgi membrane (r_3173)
   H2O + 1-phosphatidyl-1D-myo-inositol 4-phosphate (1-16:1, 2-18:1) -> phosphate + 2 H+ + 1-phosphatidyl-1D-myo-inositol (1-16:1, 2-18:1)  (cytoplasm)
   Genes: SAC1
   Note: model.S(1640,1847) curated (PR #222)

57. PI 4-P phosphatase (1-18:0, 2-18:1), Golgi membrane (r_3174)
   H2O + 1-phosphatidyl-1D-myo-inositol 4-phosphate (1-18:0, 2-18:1) -> phosphate + 2 H+ + 1-phosphatidyl-1D-myo-inositol (1-18:0, 2-18:1)  (cytoplasm)
   Genes: SAC1
   Note: model.S(1640,1848) curated (PR #222)

58. PI 4-P phosphatase (1-18:1, 2-18:1), Golgi membrane (r_3175)
   H2O + 1-phosphatidyl-1D-myo-inositol 4-phosphate (1-18:1, 2-18:1) -> phosphate + 2 H+ + 1-phosphatidyl-1D-myo-inositol (1-18:1, 2-18:1)  (cytoplasm)
   Genes: SAC1
   Note: model.S(1640,1849) curated (PR #222)

59. PI 3,5-P2 phosphatase (1-16:0, 2-16:1), cell envelope (r_3176)
   H2O + 1-phosphatidyl-1D-myo-inositol 3,5-bisphosphate (1-16:0, 2-16:1) -> 2 H+ + 1-phosphatidyl-1D-myo-inositol 3-phosphate (1-16:0, 2-16:1) + phosphate  (cytoplasm)
   Genes: INP52 or INP53
   Note: model.S(600,1850) curated (PR #222)

60. PI 3-P phosphatase (1-16:0, 2-16:1), cell envelope (r_3112)
   H2O + 1-phosphatidyl-1D-myo-inositol 3-phosphate (1-16:0, 2-16:1) -> 2 H+ + 1-phosphatidyl-1D-myo-inositol (1-16:0, 2-16:1) + phosphate  (cytoplasm)
   Genes: INP52 or INP53
   Note: model.S(600,1786) curated (PR #222)

61. phosphatidylinositol 4-kinase (1-16:0, 2-16:1), cell envelope (r_2820)
   H+ + ATP + 1-phosphatidyl-1D-myo-inositol (1-16:0, 2-16:1) -> ADP + 1-phosphatidyl-1D-myo-inositol 4-phosphate (1-16:0, 2-16:1)  (cytoplasm)
   Genes: LSB6 or STT4
   Note: model.S(600,1504) curated (PR #222)

62. PI 4-P phosphatase (1-16:0, 2-16:1), cell envelope (r_3144)
   1-phosphatidyl-1D-myo-inositol 4-phosphate (1-16:0, 2-16:1) + H2O -> 2 H+ + 1-phosphatidyl-1D-myo-inositol (1-16:0, 2-16:1) + phosphate  (cytoplasm)
   Genes: INP52 or INP53
   Note: model.S(600,1818) curated (PR #222)

63. PI 3,5-P2 phosphatase (1-16:1, 2-16:1), cell envelope (r_3177)
   H2O + 1-phosphatidyl-1D-myo-inositol 3,5-bisphosphate (1-16:1, 2-16:1) -> 2 H+ + phosphate + 1-phosphatidyl-1D-myo-inositol 3-phosphate (1-16:1, 2-16:1)  (cytoplasm)
   Genes: INP52 or INP53
   Note: model.S(600,1851) curated (PR #222)

64. PI 3-P phosphatase (1-16:1, 2-16:1), cell envelope (r_3113)
   H2O + 1-phosphatidyl-1D-myo-inositol 3-phosphate (1-16:1, 2-16:1) -> 2 H+ + 1-phosphatidyl-1D-myo-inositol (1-16:1, 2-16:1) + phosphate  (cytoplasm)
   Genes: INP52 or INP53
   Note: model.S(600,1787) curated (PR #222)

65. phosphatidylinositol 4-kinase (1-16:1, 2-16:1), cell envelope (r_2821)
   H+ + ATP + 1-phosphatidyl-1D-myo-inositol (1-16:1, 2-16:1) -> ADP + 1-phosphatidyl-1D-myo-inositol 4-phosphate (1-16:1, 2-16:1)  (cytoplasm)
   Genes: LSB6 or STT4
   Note: model.S(600,1505) curated (PR #222)

66. PI 4-P 5-kinase (1-16:1, 2-16:1), cell envelope (r_2869)
   H+ + ATP + 1-phosphatidyl-1D-myo-inositol 4-phosphate (1-16:1, 2-16:1) -> ADP + 1-phosphatidyl-1D-myo-inositol 4,5-bisphosphate (1-16:1, 2-16:1)  (cytoplasm)
   Genes: MSS4
   Note: model.S(600,1553) curated (PR #222)

67. PI 4,5-P2 phosphatase (1-16:1, 2-16:1), cell envelope (r_3193)
   1-phosphatidyl-1D-myo-inositol 4,5-bisphosphate (1-16:1, 2-16:1) + H2O -> 2 H+ + 1-phosphatidyl-1D-myo-inositol 4-phosphate (1-16:1, 2-16:1) + phosphate  (cytoplasm)
   Genes: INP51 or INP52 or INP53
   Note: model.S(600,1867) curated (PR #222)

68. PI 4-P phosphatase (1-16:1, 2-16:1), cell envelope (r_3145)
   1-phosphatidyl-1D-myo-inositol 4-phosphate (1-16:1, 2-16:1) + H2O -> 2 H+ + 1-phosphatidyl-1D-myo-inositol (1-16:1, 2-16:1) + phosphate  (cytoplasm)
   Genes: INP52 or INP53
   Note: model.S(600,1819) curated (PR #222)

69. PI 3,5-P2 phosphatase (1-18:0, 2-16:1), cell envelope (r_3178)
   H2O + 1-phosphatidyl-1D-myo-inositol 3,5-bisphosphate (1-18:0, 2-16:1) -> 2 H+ + phosphate + 1-phosphatidyl-1D-myo-inositol 3-phosphate (1-18:0, 2-16:1)  (cytoplasm)
   Genes: INP52 or INP53
   Note: model.S(600,1852) curated (PR #222)

70. PI 3-P phosphatase (1-18:0, 2-16:1), cell envelope (r_3114)
   H2O + 1-phosphatidyl-1D-myo-inositol 3-phosphate (1-18:0, 2-16:1) -> 2 H+ + 1-phosphatidyl-1D-myo-inositol (1-18:0, 2-16:1) + phosphate  (cytoplasm)
   Genes: INP52 or INP53
   Note: model.S(600,1788) curated (PR #222)

71. phosphatidylinositol 4-kinase (1-18:0, 2-16:1), cell envelope (r_2822)
   H+ + ATP + 1-phosphatidyl-1D-myo-inositol (1-18:0, 2-16:1) -> ADP + 1-phosphatidyl-1D-myo-inositol 4-phosphate (1-18:0, 2-16:1)  (cytoplasm)
   Genes: LSB6 or STT4
   Note: model.S(600,1506) curated (PR #222)

72. PI 4-P phosphatase (1-18:0, 2-16:1), cell envelope (r_3146)
   1-phosphatidyl-1D-myo-inositol 4-phosphate (1-18:0, 2-16:1) + H2O -> 2 H+ + 1-phosphatidyl-1D-myo-inositol (1-18:0, 2-16:1) + phosphate  (cytoplasm)
   Genes: INP52 or INP53
   Note: model.S(600,1820) curated (PR #222)

73. PI 3,5-P2 phosphatase (1-18:1, 2-16:1), cell envelope (r_3179)
   H2O + 1-phosphatidyl-1D-myo-inositol 3,5-bisphosphate (1-18:1, 2-16:1) -> 2 H+ + phosphate + 1-phosphatidyl-1D-myo-inositol 3-phosphate (1-18:1, 2-16:1)  (cytoplasm)
   Genes: INP52 or INP53
   Note: model.S(600,1853) curated (PR #222)

74. PI 3-P phosphatase (1-18:1, 2-16:1), cell envelope (r_3115)
   H2O + 1-phosphatidyl-1D-myo-inositol 3-phosphate (1-18:1, 2-16:1) -> 2 H+ + 1-phosphatidyl-1D-myo-inositol (1-18:1, 2-16:1) + phosphate  (cytoplasm)
   Genes: INP52 or INP53
   Note: model.S(600,1789) curated (PR #222)

75. phosphatidylinositol 4-kinase (1-18:1, 2-16:1), cell envelope (r_2823)
   H+ + ATP + 1-phosphatidyl-1D-myo-inositol (1-18:1, 2-16:1) -> ADP + 1-phosphatidyl-1D-myo-inositol 4-phosphate (1-18:1, 2-16:1)  (cytoplasm)
   Genes: LSB6 or STT4
   Note: model.S(600,1507) curated (PR #222)

76. PI 4-P phosphatase (1-18:1, 2-16:1), cell envelope (r_3147)
   1-phosphatidyl-1D-myo-inositol 4-phosphate (1-18:1, 2-16:1) + H2O -> 2 H+ + 1-phosphatidyl-1D-myo-inositol (1-18:1, 2-16:1) + phosphate  (cytoplasm)
   Genes: INP52 or INP53
   Note: model.S(600,1821) curated (PR #222)

77. PI 3,5-P2 phosphatase (1-16:0, 2-18:1), cell envelope (r_3180)
   H2O + 1-phosphatidyl-1D-myo-inositol 3,5-bisphosphate (1-16:0, 2-18:1) -> 2 H+ + phosphate + 1-phosphatidyl-1D-myo-inositol 3-phosphate (1-16:0, 2-18:1)  (cytoplasm)
   Genes: INP52 or INP53
   Note: model.S(600,1854) curated (PR #222)

78. PI 3-P phosphatase (1-16:0, 2-18:1), cell envelope (r_3116)
   H2O + 1-phosphatidyl-1D-myo-inositol 3-phosphate (1-16:0, 2-18:1) -> 2 H+ + 1-phosphatidyl-1D-myo-inositol (1-16:0, 2-18:1) + phosphate  (cytoplasm)
   Genes: INP52 or INP53
   Note: model.S(600,1790) curated (PR #222)

79. phosphatidylinositol 4-kinase (1-16:0, 2-18:1), cell envelope (r_2824)
   H+ + ATP + 1-phosphatidyl-1D-myo-inositol (1-16:0, 2-18:1) -> ADP + 1-phosphatidyl-1D-myo-inositol 4-phosphate (1-16:0, 2-18:1)  (cytoplasm)
   Genes: LSB6 or STT4
   Note: model.S(600,1508) curated (PR #222)

80. PI 4-P 5-kinase (1-16:0, 2-18:1), cell envelope (r_2872)
   H+ + ATP + 1-phosphatidyl-1D-myo-inositol 4-phosphate (1-16:0, 2-18:1) -> ADP + 1-phosphatidyl-1D-myo-inositol 4,5-bisphosphate (1-16:0, 2-18:1)  (cytoplasm)
   Genes: MSS4
   Note: model.S(600,1556) curated (PR #222)

81. PI 4,5-P2 phosphatase (1-16:0, 2-18:1), cell envelope (r_3196)
   1-phosphatidyl-1D-myo-inositol 4,5-bisphosphate (1-16:0, 2-18:1) + H2O -> 2 H+ + 1-phosphatidyl-1D-myo-inositol 4-phosphate (1-16:0, 2-18:1) + phosphate  (cytoplasm)
   Genes: INP51 or INP52 or INP53
   Note: model.S(600,1870) curated (PR #222)

82. PI 4-P phosphatase (1-16:0, 2-18:1), cell envelope (r_3148)
   1-phosphatidyl-1D-myo-inositol 4-phosphate (1-16:0, 2-18:1) + H2O -> 2 H+ + 1-phosphatidyl-1D-myo-inositol (1-16:0, 2-18:1) + phosphate  (cytoplasm)
   Genes: INP52 or INP53
   Note: model.S(600,1822) curated (PR #222)

83. PI 3,5-P2 phosphatase (1-16:1, 2-18:1), cell envelope (r_3181)
   H2O + 1-phosphatidyl-1D-myo-inositol 3,5-bisphosphate (1-16:1, 2-18:1) -> 2 H+ + phosphate + 1-phosphatidyl-1D-myo-inositol 3-phosphate (1-16:1, 2-18:1)  (cytoplasm)
   Genes: INP52 or INP53
   Note: model.S(600,1855) curated (PR #222)

84. PI 3-P phosphatase (1-16:1, 2-18:1), cell envelope (r_3117)
   H2O + 1-phosphatidyl-1D-myo-inositol 3-phosphate (1-16:1, 2-18:1) -> 2 H+ + 1-phosphatidyl-1D-myo-inositol (1-16:1, 2-18:1) + phosphate  (cytoplasm)
   Genes: INP52 or INP53
   Note: model.S(600,1791) curated (PR #222)

85. phosphatidylinositol 4-kinase (1-16:1, 2-18:1), cell envelope (r_2825)
   H+ + ATP + 1-phosphatidyl-1D-myo-inositol (1-16:1, 2-18:1) -> ADP + 1-phosphatidyl-1D-myo-inositol 4-phosphate (1-16:1, 2-18:1)  (cytoplasm)
   Genes: LSB6 or STT4
   Note: model.S(600,1509) curated (PR #222)

86. PI 4-P phosphatase (1-16:1, 2-18:1), cell envelope (r_3149)
   1-phosphatidyl-1D-myo-inositol 4-phosphate (1-16:1, 2-18:1) + H2O -> 2 H+ + 1-phosphatidyl-1D-myo-inositol (1-16:1, 2-18:1) + phosphate  (cytoplasm)
   Genes: INP52 or INP53
   Note: model.S(600,1823) curated (PR #222)

87. PI 3,5-P2 phosphatase (1-18:0, 2-18:1), cell envelope (r_3182)
   H2O + 1-phosphatidyl-1D-myo-inositol 3,5-bisphosphate (1-18:0, 2-18:1) -> 2 H+ + phosphate + 1-phosphatidyl-1D-myo-inositol 3-phosphate (1-18:0, 2-18:1)  (cytoplasm)
   Genes: INP52 or INP53
   Note: model.S(600,1856) curated (PR #222)

88. PI 3-P phosphatase (1-18:0, 2-18:1), cell envelope (r_3118)
   H2O + 1-phosphatidyl-1D-myo-inositol 3-phosphate (1-18:0, 2-18:1) -> 2 H+ + 1-phosphatidyl-1D-myo-inositol (1-18:0, 2-18:1) + phosphate  (cytoplasm)
   Genes: INP52 or INP53
   Note: model.S(600,1792) curated (PR #222)

89. phosphatidylinositol 4-kinase (1-18:0, 2-18:1), cell envelope (r_2826)
   H+ + ATP + 1-phosphatidyl-1D-myo-inositol (1-18:0, 2-18:1) -> ADP + 1-phosphatidyl-1D-myo-inositol 4-phosphate (1-18:0, 2-18:1)  (cytoplasm)
   Genes: LSB6 or STT4
   Note: model.S(600,1510) curated (PR #222)

90. PI 4-P phosphatase (1-18:0, 2-18:1), cell envelope (r_3150)
   1-phosphatidyl-1D-myo-inositol 4-phosphate (1-18:0, 2-18:1) + H2O -> 2 H+ + 1-phosphatidyl-1D-myo-inositol (1-18:0, 2-18:1) + phosphate  (cytoplasm)
   Genes: INP52 or INP53
   Note: model.S(600,1824) curated (PR #222)

91. PI 3,5-P2 phosphatase (1-18:1, 2-18:1), cell envelope (r_3183)
   H2O + 1-phosphatidyl-1D-myo-inositol 3,5-bisphosphate (1-18:1, 2-18:1) -> 2 H+ + phosphate + 1-phosphatidyl-1D-myo-inositol 3-phosphate (1-18:1, 2-18:1)  (cytoplasm)
   Genes: INP52 or INP53
   Note: model.S(600,1857) curated (PR #222)

92. PI 3-P phosphatase (1-18:1, 2-18:1), cell envelope (r_3119)
   H2O + 1-phosphatidyl-1D-myo-inositol 3-phosphate (1-18:1, 2-18:1) -> 2 H+ + 1-phosphatidyl-1D-myo-inositol (1-18:1, 2-18:1) + phosphate  (cytoplasm)
   Genes: INP52 or INP53
   Note: model.S(600,1793) curated (PR #222)

93. phosphatidylinositol 4-kinase (1-18:1, 2-18:1), cell envelope (r_2827)
   H+ + ATP + 1-phosphatidyl-1D-myo-inositol (1-18:1, 2-18:1) -> ADP + 1-phosphatidyl-1D-myo-inositol 4-phosphate (1-18:1, 2-18:1)  (cytoplasm)
   Genes: LSB6 or STT4
   Note: model.S(600,1511) curated (PR #222)

94. PI 4-P phosphatase (1-18:1, 2-18:1), cell envelope (r_3151)
   1-phosphatidyl-1D-myo-inositol 4-phosphate (1-18:1, 2-18:1) + H2O -> 2 H+ + 1-phosphatidyl-1D-myo-inositol (1-18:1, 2-18:1) + phosphate  (cytoplasm)
   Genes: INP52 or INP53
   Note: model.S(600,1825) curated (PR #222)

95. PI 3,5-P2 phosphatase (1-16:0, 2-16:1), cytoplasm (r_3184)
   H2O + 1-phosphatidyl-1D-myo-inositol 3,5-bisphosphate (1-16:0, 2-16:1) -> 2 H+ + phosphate + 1-phosphatidyl-1D-myo-inositol 3-phosphate (1-16:0, 2-16:1)  (cytoplasm)
   Genes: INP52 or INP53
   Note: model.S(601,1858) curated (PR #222)

96. PI 3-P phosphatase (1-16:0, 2-16:1), cytoplasm (r_3120)
   H2O + 1-phosphatidyl-1D-myo-inositol 3-phosphate (1-16:0, 2-16:1) -> 2 H+ + phosphate + 1-phosphatidyl-1D-myo-inositol (1-16:0, 2-16:1)  (cytoplasm)
   Genes: YMR1 or INP52 or INP53
   Note: model.S(601,1794) curated (PR #222)

97. PI 3,5-P2 phosphatase (1-16:1, 2-16:1), cytoplasm (r_3185)
   H2O + 1-phosphatidyl-1D-myo-inositol 3,5-bisphosphate (1-16:1, 2-16:1) -> 2 H+ + phosphate + 1-phosphatidyl-1D-myo-inositol 3-phosphate (1-16:1, 2-16:1)  (cytoplasm)
   Genes: INP52 or INP53
   Note: model.S(601,1859) curated (PR #222)

98. PI 3-P phosphatase (1-16:1, 2-16:1), cytoplasm (r_3121)
   H2O + 1-phosphatidyl-1D-myo-inositol 3-phosphate (1-16:1, 2-16:1) -> 2 H+ + phosphate + 1-phosphatidyl-1D-myo-inositol (1-16:1, 2-16:1)  (cytoplasm)
   Genes: YMR1 or INP52 or INP53
   Note: model.S(601,1795) curated (PR #222)

99. PI 3,5-P2 phosphatase (1-18:0, 2-16:1), cytoplasm (r_3186)
   H2O + 1-phosphatidyl-1D-myo-inositol 3,5-bisphosphate (1-18:0, 2-16:1) -> 2 H+ + phosphate + 1-phosphatidyl-1D-myo-inositol 3-phosphate (1-18:0, 2-16:1)  (cytoplasm)
   Genes: INP52 or INP53
   Note: model.S(601,1860) curated (PR #222)

100. PI 3-P phosphatase (1-18:0, 2-16:1), cytoplasm (r_3122)
   H2O + 1-phosphatidyl-1D-myo-inositol 3-phosphate (1-18:0, 2-16:1) -> 2 H+ + phosphate + 1-phosphatidyl-1D-myo-inositol (1-18:0, 2-16:1)  (cytoplasm)
   Genes: YMR1 or INP52 or INP53
   Note: model.S(601,1796) curated (PR #222)

101. PI 3,5-P2 phosphatase (1-18:1, 2-16:1), cytoplasm (r_3187)
   H2O + 1-phosphatidyl-1D-myo-inositol 3,5-bisphosphate (1-18:1, 2-16:1) -> 2 H+ + phosphate + 1-phosphatidyl-1D-myo-inositol 3-phosphate (1-18:1, 2-16:1)  (cytoplasm)
   Genes: INP52 or INP53
   Note: model.S(601,1861) curated (PR #222)

102. PI 3-P phosphatase (1-18:1, 2-16:1), cytoplasm (r_3123)
   H2O + 1-phosphatidyl-1D-myo-inositol 3-phosphate (1-18:1, 2-16:1) -> 2 H+ + phosphate + 1-phosphatidyl-1D-myo-inositol (1-18:1, 2-16:1)  (cytoplasm)
   Genes: YMR1 or INP52 or INP53
   Note: model.S(601,1797) curated (PR #222)

103. PI 3,5-P2 phosphatase (1-16:0, 2-18:1), cytoplasm (r_3188)
   H2O + 1-phosphatidyl-1D-myo-inositol 3,5-bisphosphate (1-16:0, 2-18:1) -> 2 H+ + phosphate + 1-phosphatidyl-1D-myo-inositol 3-phosphate (1-16:0, 2-18:1)  (cytoplasm)
   Genes: INP52 or INP53
   Note: model.S(601,1862) curated (PR #222)

104. PI 3-P phosphatase (1-16:0, 2-18:1), cytoplasm (r_3124)
   H2O + 1-phosphatidyl-1D-myo-inositol 3-phosphate (1-16:0, 2-18:1) -> 2 H+ + phosphate + 1-phosphatidyl-1D-myo-inositol (1-16:0, 2-18:1)  (cytoplasm)
   Genes: YMR1 or INP52 or INP53
   Note: model.S(601,1798) curated (PR #222)

105. PI 3,5-P2 phosphatase (1-16:1, 2-18:1), cytoplasm (r_3189)
   H2O + 1-phosphatidyl-1D-myo-inositol 3,5-bisphosphate (1-16:1, 2-18:1) -> 2 H+ + phosphate + 1-phosphatidyl-1D-myo-inositol 3-phosphate (1-16:1, 2-18:1)  (cytoplasm)
   Genes: INP52 or INP53
   Note: model.S(601,1863) curated (PR #222)

106. PI 3-P phosphatase (1-16:1, 2-18:1), cytoplasm (r_3125)
   H2O + 1-phosphatidyl-1D-myo-inositol 3-phosphate (1-16:1, 2-18:1) -> 2 H+ + phosphate + 1-phosphatidyl-1D-myo-inositol (1-16:1, 2-18:1)  (cytoplasm)
   Genes: YMR1 or INP52 or INP53
   Note: model.S(601,1799) curated (PR #222)

107. PI 3,5-P2 phosphatase (1-18:0, 2-18:1), cytoplasm (r_3190)
   H2O + 1-phosphatidyl-1D-myo-inositol 3,5-bisphosphate (1-18:0, 2-18:1) -> 2 H+ + phosphate + 1-phosphatidyl-1D-myo-inositol 3-phosphate (1-18:0, 2-18:1)  (cytoplasm)
   Genes: INP52 or INP53
   Note: model.S(601,1864) curated (PR #222)

108. PI 3-P phosphatase (1-18:0, 2-18:1), cytoplasm (r_3126)
   H2O + 1-phosphatidyl-1D-myo-inositol 3-phosphate (1-18:0, 2-18:1) -> 2 H+ + phosphate + 1-phosphatidyl-1D-myo-inositol (1-18:0, 2-18:1)  (cytoplasm)
   Genes: YMR1 or INP52 or INP53
   Note: model.S(601,1800) curated (PR #222)

109. PI 3,5-P2 phosphatase (1-18:1, 2-18:1), cytoplasm (r_3191)
   H2O + 1-phosphatidyl-1D-myo-inositol 3,5-bisphosphate (1-18:1, 2-18:1) -> 2 H+ + phosphate + 1-phosphatidyl-1D-myo-inositol 3-phosphate (1-18:1, 2-18:1)  (cytoplasm)
   Genes: INP52 or INP53
   Note: model.S(601,1865) curated (PR #222)

110. PI 3-P phosphatase (1-18:1, 2-18:1), cytoplasm (r_3127)
   H2O + 1-phosphatidyl-1D-myo-inositol 3-phosphate (1-18:1, 2-18:1) -> 2 H+ + phosphate + 1-phosphatidyl-1D-myo-inositol (1-18:1, 2-18:1)  (cytoplasm)
   Genes: YMR1 or INP52 or INP53
   Note: model.S(601,1801) curated (PR #222)

111. PI 4,5-P2 phosphatase (1-16:0, 2-16:1), cell envelope (r_3192)
   1-phosphatidyl-1D-myo-inositol 4,5-bisphosphate (1-16:0, 2-16:1) + H2O -> 2 H+ + 1-phosphatidyl-1D-myo-inositol 4-phosphate (1-16:0, 2-16:1) + phosphate  (cytoplasm)
   Genes: INP51 or INP52 or INP53
   Note: model.S(600,1866) curated (PR #222)

112. PI 4,5-P2 phosphatase (1-18:0, 2-16:1), cell envelope (r_3194)
   1-phosphatidyl-1D-myo-inositol 4,5-bisphosphate (1-18:0, 2-16:1) + H2O -> 2 H+ + 1-phosphatidyl-1D-myo-inositol 4-phosphate (1-18:0, 2-16:1) + phosphate  (cytoplasm)
   Genes: INP51 or INP52 or INP53
   Note: model.S(600,1868) curated (PR #222)

113. PI 4,5-P2 phosphatase (1-18:1, 2-16:1), cell envelope (r_3195)
   1-phosphatidyl-1D-myo-inositol 4,5-bisphosphate (1-18:1, 2-16:1) + H2O -> 2 H+ + 1-phosphatidyl-1D-myo-inositol 4-phosphate (1-18:1, 2-16:1) + phosphate  (cytoplasm)
   Genes: INP51 or INP52 or INP53
   Note: model.S(600,1869) curated (PR #222)

114. PI 4,5-P2 phosphatase (1-16:1, 2-18:1), cell envelope (r_3197)
   1-phosphatidyl-1D-myo-inositol 4,5-bisphosphate (1-16:1, 2-18:1) + H2O -> 2 H+ + 1-phosphatidyl-1D-myo-inositol 4-phosphate (1-16:1, 2-18:1) + phosphate  (cytoplasm)
   Genes: INP51 or INP52 or INP53
   Note: model.S(600,1871) curated (PR #222)

115. PI 4,5-P2 phosphatase (1-18:0, 2-18:1), cell envelope (r_3198)
   1-phosphatidyl-1D-myo-inositol 4,5-bisphosphate (1-18:0, 2-18:1) + H2O -> 2 H+ + 1-phosphatidyl-1D-myo-inositol 4-phosphate (1-18:0, 2-18:1) + phosphate  (cytoplasm)
   Genes: INP51 or INP52 or INP53
   Note: model.S(600,1872) curated (PR #222)

116. PI 4,5-P2 phosphatase (1-18:1, 2-18:1), cell envelope (r_3199)
   1-phosphatidyl-1D-myo-inositol 4,5-bisphosphate (1-18:1, 2-18:1) + H2O -> 2 H+ + 1-phosphatidyl-1D-myo-inositol 4-phosphate (1-18:1, 2-18:1) + phosphate  (cytoplasm)
   Genes: INP51 or INP52 or INP53
   Note: model.S(600,1873) curated (PR #222)

117. PI 4,5-P2 phosphatase (1-16:0, 2-16:1), cytoplasm (r_3200)
   H2O + 1-phosphatidyl-1D-myo-inositol 4,5-bisphosphate (1-16:0, 2-16:1) -> 2 H+ + phosphate + 1-phosphatidyl-1D-myo-inositol 4-phosphate (1-16:0, 2-16:1)  (cytoplasm)
   Genes: INP51 or INP52 or INP53
   Note: model.S(601,1874) curated (PR #222)

118. PI 4-P phosphatase (1-16:0, 2-16:1), cytoplasm (r_3152)
   H2O + 1-phosphatidyl-1D-myo-inositol 4-phosphate (1-16:0, 2-16:1) -> 2 H+ + phosphate + 1-phosphatidyl-1D-myo-inositol (1-16:0, 2-16:1)  (cytoplasm)
   Genes: INP52 or INP53
   Note: model.S(601,1826) curated (PR #222)

119. PI 4,5-P2 phosphatase (1-16:1, 2-16:1), cytoplasm (r_3201)
   H2O + 1-phosphatidyl-1D-myo-inositol 4,5-bisphosphate (1-16:1, 2-16:1) -> 2 H+ + phosphate + 1-phosphatidyl-1D-myo-inositol 4-phosphate (1-16:1, 2-16:1)  (cytoplasm)
   Genes: INP51 or INP52 or INP53
   Note: model.S(601,1875) curated (PR #222)

120. PI 4-P phosphatase (1-16:1, 2-16:1), cytoplasm (r_3153)
   H2O + 1-phosphatidyl-1D-myo-inositol 4-phosphate (1-16:1, 2-16:1) -> 2 H+ + phosphate + 1-phosphatidyl-1D-myo-inositol (1-16:1, 2-16:1)  (cytoplasm)
   Genes: INP52 or INP53
   Note: model.S(601,1827) curated (PR #222)

121. PI 4,5-P2 phosphatase (1-18:0, 2-16:1), cytoplasm (r_3202)
   H2O + 1-phosphatidyl-1D-myo-inositol 4,5-bisphosphate (1-18:0, 2-16:1) -> 2 H+ + phosphate + 1-phosphatidyl-1D-myo-inositol 4-phosphate (1-18:0, 2-16:1)  (cytoplasm)
   Genes: INP51 or INP52 or INP53
   Note: model.S(601,1876) curated (PR #222)

122. PI 4-P phosphatase (1-18:0, 2-16:1), cytoplasm (r_3154)
   H2O + 1-phosphatidyl-1D-myo-inositol 4-phosphate (1-18:0, 2-16:1) -> 2 H+ + phosphate + 1-phosphatidyl-1D-myo-inositol (1-18:0, 2-16:1)  (cytoplasm)
   Genes: INP52 or INP53
   Note: model.S(601,1828) curated (PR #222)

123. PI 4,5-P2 phosphatase (1-18:1, 2-16:1), cytoplasm (r_3203)
   H2O + 1-phosphatidyl-1D-myo-inositol 4,5-bisphosphate (1-18:1, 2-16:1) -> 2 H+ + phosphate + 1-phosphatidyl-1D-myo-inositol 4-phosphate (1-18:1, 2-16:1)  (cytoplasm)
   Genes: INP51 or INP52 or INP53
   Note: model.S(601,1877) curated (PR #222)

124. PI 4-P phosphatase (1-18:1, 2-16:1), cytoplasm (r_3155)
   H2O + 1-phosphatidyl-1D-myo-inositol 4-phosphate (1-18:1, 2-16:1) -> 2 H+ + phosphate + 1-phosphatidyl-1D-myo-inositol (1-18:1, 2-16:1)  (cytoplasm)
   Genes: INP52 or INP53
   Note: model.S(601,1829) curated (PR #222)

125. PI 4,5-P2 phosphatase (1-16:0, 2-18:1), cytoplasm (r_3204)
   H2O + 1-phosphatidyl-1D-myo-inositol 4,5-bisphosphate (1-16:0, 2-18:1) -> 2 H+ + phosphate + 1-phosphatidyl-1D-myo-inositol 4-phosphate (1-16:0, 2-18:1)  (cytoplasm)
   Genes: INP51 or INP52 or INP53
   Note: model.S(601,1878) curated (PR #222)

126. PI 4-P phosphatase (1-16:0, 2-18:1), cytoplasm (r_3156)
   H2O + 1-phosphatidyl-1D-myo-inositol 4-phosphate (1-16:0, 2-18:1) -> 2 H+ + phosphate + 1-phosphatidyl-1D-myo-inositol (1-16:0, 2-18:1)  (cytoplasm)
   Genes: INP52 or INP53
   Note: model.S(601,1830) curated (PR #222)

127. PI 4,5-P2 phosphatase (1-16:1, 2-18:1), cytoplasm (r_3205)
   H2O + 1-phosphatidyl-1D-myo-inositol 4,5-bisphosphate (1-16:1, 2-18:1) -> 2 H+ + phosphate + 1-phosphatidyl-1D-myo-inositol 4-phosphate (1-16:1, 2-18:1)  (cytoplasm)
   Genes: INP51 or INP52 or INP53
   Note: model.S(601,1879) curated (PR #222)

128. PI 4-P phosphatase (1-16:1, 2-18:1), cytoplasm (r_3157)
   H2O + 1-phosphatidyl-1D-myo-inositol 4-phosphate (1-16:1, 2-18:1) -> 2 H+ + phosphate + 1-phosphatidyl-1D-myo-inositol (1-16:1, 2-18:1)  (cytoplasm)
   Genes: INP52 or INP53
   Note: model.S(601,1831) curated (PR #222)

129. PI 4,5-P2 phosphatase (1-18:0, 2-18:1), cytoplasm (r_3206)
   H2O + 1-phosphatidyl-1D-myo-inositol 4,5-bisphosphate (1-18:0, 2-18:1) -> 2 H+ + phosphate + 1-phosphatidyl-1D-myo-inositol 4-phosphate (1-18:0, 2-18:1)  (cytoplasm)
   Genes: INP51 or INP52 or INP53
   Note: model.S(601,1880) curated (PR #222)

130. PI 4-P phosphatase (1-18:0, 2-18:1), cytoplasm (r_3158)
   H2O + 1-phosphatidyl-1D-myo-inositol 4-phosphate (1-18:0, 2-18:1) -> 2 H+ + phosphate + 1-phosphatidyl-1D-myo-inositol (1-18:0, 2-18:1)  (cytoplasm)
   Genes: INP52 or INP53
   Note: model.S(601,1832) curated (PR #222)

131. PI 4,5-P2 phosphatase (1-18:1, 2-18:1), cytoplasm (r_3207)
   H2O + 1-phosphatidyl-1D-myo-inositol 4,5-bisphosphate (1-18:1, 2-18:1) -> 2 H+ + phosphate + 1-phosphatidyl-1D-myo-inositol 4-phosphate (1-18:1, 2-18:1)  (cytoplasm)
   Genes: INP51 or INP52 or INP53
   Note: model.S(601,1881) curated (PR #222)

132. PI 4-P phosphatase (1-18:1, 2-18:1), cytoplasm (r_3159)
   H2O + 1-phosphatidyl-1D-myo-inositol 4-phosphate (1-18:1, 2-18:1) -> 2 H+ + phosphate + 1-phosphatidyl-1D-myo-inositol (1-18:1, 2-18:1)  (cytoplasm)
   Genes: INP52 or INP53
   Note: model.S(601,1833) curated (PR #222)